Reactions with no subsystem in an organism or community that the file does not name (part 200 of 494)
Subsystem of ME_matrix_GlcAer_WT (opencobra/cobratoolbox), a genome-scale metabolic model of an organism or community that the file does not name. It holds 61636 reactions.

- 321 H2O + rib_70_elo1_b3187_1_cplx -> 321 EF-G.GDP + 321 EF-Tu.GDP + 30 ala1_tRNA + 11 ala2_tRNA + 14 arg1_tRNA + argW_tRNA + 17 asn1_tRNA + 19 asp1_tRNA + 3 cysT_tRNA + fmet_tRNA + 12 gln1_tRNA + 4 gln2_tRNA + 27 glu1_tRNA + 22 gly1_tRNA + 2 glyT_tRNA + 2 glyU_tRNA + 642 H+ + 8 hisR_tRNA + 20 ile1_tRNA + 17 leu1_tRNA + leu2_tRNA + 11 leuU_tRNA + leuW_tRNA + 6 leuZ_tRNA + 9 lys1_tRNA + 11 met1_tRNA + 1610 mg2 + 6 phe1_tRNA + 642 Phosphate + 7 pro1_tRNA + pro2_tRNA + proM_tRNA + rib_70_elo2_b3187_1_cplx + 2 ser1_tRNA + ser2_tRNA + ser3_tRNA + 2 serT_tRNA + 4 serV_tRNA + 8 thr1_tRNA + 3 thr2_tRNA + 4 thr3_tRNA + thrU_tRNA + 2 trpT_tRNA + 9 tyr1_tRNA + 7 val1_tRNA + 6 val2_tRNA + 8 val3_tRNA. tl_elo_b3187_1_rib2, no gene assigned.
- 2898 EF-G.GTP + 270 EF-Tu.GTP.ala1-tRNA + 99 EF-Tu.GTP.ala2-tRNA + 135 EF-Tu.GTP.arg1-tRNA + 9 EF-Tu.GTP.argW-tRNA + 153 EF-Tu.GTP.asn1-tRNA + 171 EF-Tu.GTP.asp1-tRNA + 27 EF-Tu.GTP.cysT-tRNA + 108 EF-Tu.GTP.gln1-tRNA + 36 EF-Tu.GTP.gln2-tRNA + 243 EF-Tu.GTP.glu1-tRNA + 198 EF-Tu.GTP.gly1-tRNA + 18 EF-Tu.GTP.glyT-tRNA + 18 EF-Tu.GTP.glyU-tRNA + 72 EF-Tu.GTP.hisR-tRNA + 180 EF-Tu.GTP.ile1-tRNA + 153 EF-Tu.GTP.leu1-tRNA + 9 EF-Tu.GTP.leu2-tRNA + 99 EF-Tu.GTP.leuU-tRNA + 9 EF-Tu.GTP.leuW-tRNA + 54 EF-Tu.GTP.leuZ-tRNA + 81 EF-Tu.GTP.lys1-tRNA + 99 EF-Tu.GTP.met1-tRNA + 54 EF-Tu.GTP.phe1-tRNA + 63 EF-Tu.GTP.pro1-tRNA + 9 EF-Tu.GTP.pro2-tRNA + 9 EF-Tu.GTP.proM-tRNA + 18 EF-Tu.GTP.ser1-tRNA + 9 EF-Tu.GTP.ser2-tRNA + 9 EF-Tu.GTP.ser3-tRNA + 18 EF-Tu.GTP.serT-tRNA + 36 EF-Tu.GTP.serV-tRNA + 72 EF-Tu.GTP.thr1-tRNA + 27 EF-Tu.GTP.thr2-tRNA + 36 EF-Tu.GTP.thr3-tRNA + 9 EF-Tu.GTP.thrU-tRNA + 18 EF-Tu.GTP.trpT-tRNA + 81 EF-Tu.GTP.tyr1-tRNA + 63 EF-Tu.GTP.val1-tRNA + 54 EF-Tu.GTP.val2-tRNA + 72 EF-Tu.GTP.val3-tRNA + 14490 mg2 + rib_ini_b3187_9 -> rib_70_elo1_b3187_9_cplx. tl_elo_b3187_9_rib1, no gene assigned.
- 2889 H2O + rib_70_elo1_b3187_9_cplx -> 2889 EF-G.GDP + 2889 EF-Tu.GDP + 270 ala1_tRNA + 99 ala2_tRNA + 126 arg1_tRNA + 9 argW_tRNA + 153 asn1_tRNA + 171 asp1_tRNA + 27 cysT_tRNA + 9 fmet_tRNA + 108 gln1_tRNA + 36 gln2_tRNA + 243 glu1_tRNA + 198 gly1_tRNA + 18 glyT_tRNA + 18 glyU_tRNA + 5778 H+ + 72 hisR_tRNA + 180 ile1_tRNA + 153 leu1_tRNA + 9 leu2_tRNA + 99 leuU_tRNA + 9 leuW_tRNA + 54 leuZ_tRNA + 81 lys1_tRNA + 99 met1_tRNA + 14490 mg2 + 54 phe1_tRNA + 5778 Phosphate + 63 pro1_tRNA + 9 pro2_tRNA + 9 proM_tRNA + rib_70_elo2_b3187_9_cplx + 18 ser1_tRNA + 9 ser2_tRNA + 9 ser3_tRNA + 18 serT_tRNA + 36 serV_tRNA + 72 thr1_tRNA + 27 thr2_tRNA + 36 thr3_tRNA + 9 thrU_tRNA + 18 trpT_tRNA + 81 tyr1_tRNA + 63 val1_tRNA + 54 val2_tRNA + 72 val3_tRNA. tl_elo_b3187_9_rib2, no gene assigned.
- 5016 EF-G.GTP + 504 EF-Tu.GTP.ala1-tRNA + 60 EF-Tu.GTP.ala2-tRNA + 300 EF-Tu.GTP.arg1-tRNA + 144 EF-Tu.GTP.asn1-tRNA + 276 EF-Tu.GTP.asp1-tRNA + 72 EF-Tu.GTP.cysT-tRNA + 120 EF-Tu.GTP.gln1-tRNA + 24 EF-Tu.GTP.gln2-tRNA + 348 EF-Tu.GTP.glu1-tRNA + 396 EF-Tu.GTP.gly1-tRNA + 12 EF-Tu.GTP.glyT-tRNA + 72 EF-Tu.GTP.glyU-tRNA + 108 EF-Tu.GTP.hisR-tRNA + 372 EF-Tu.GTP.ile1-tRNA + 288 EF-Tu.GTP.leu1-tRNA + 24 EF-Tu.GTP.leu2-tRNA + 60 EF-Tu.GTP.leuU-tRNA + 48 EF-Tu.GTP.leuW-tRNA + 36 EF-Tu.GTP.leuZ-tRNA + 240 EF-Tu.GTP.lys1-tRNA + 108 EF-Tu.GTP.met1-tRNA + 132 EF-Tu.GTP.phe1-tRNA + 120 EF-Tu.GTP.pro1-tRNA + 36 EF-Tu.GTP.pro2-tRNA + 36 EF-Tu.GTP.proM-tRNA + 24 EF-Tu.GTP.ser1-tRNA + 60 EF-Tu.GTP.ser2-tRNA + 36 EF-Tu.GTP.serT-tRNA + 84 EF-Tu.GTP.serV-tRNA + 168 EF-Tu.GTP.thr1-tRNA + 24 EF-Tu.GTP.thr2-tRNA + 108 EF-Tu.GTP.thr3-tRNA + 24 EF-Tu.GTP.thrU-tRNA + 24 EF-Tu.GTP.trpT-tRNA + 60 EF-Tu.GTP.tyr1-tRNA + 192 EF-Tu.GTP.val1-tRNA + 120 EF-Tu.GTP.val2-tRNA + 156 EF-Tu.GTP.val3-tRNA + 25080 mg2 + rib_ini_b3189_12 -> rib_70_elo1_b3189_12_cplx. tl_elo_b3189_12_rib1, no gene assigned.
- 5004 H2O + rib_70_elo1_b3189_12_cplx -> 5004 EF-G.GDP + 5004 EF-Tu.GDP + 504 ala1_tRNA + 60 ala2_tRNA + 300 arg1_tRNA + 144 asn1_tRNA + 276 asp1_tRNA + 72 cysT_tRNA + 12 fmet_tRNA + 120 gln1_tRNA + 24 gln2_tRNA + 336 glu1_tRNA + 396 gly1_tRNA + 12 glyT_tRNA + 72 glyU_tRNA + 10008 H+ + 108 hisR_tRNA + 372 ile1_tRNA + 288 leu1_tRNA + 24 leu2_tRNA + 60 leuU_tRNA + 48 leuW_tRNA + 36 leuZ_tRNA + 240 lys1_tRNA + 108 met1_tRNA + 25080 mg2 + 132 phe1_tRNA + 10008 Phosphate + 120 pro1_tRNA + 36 pro2_tRNA + 36 proM_tRNA + rib_70_elo2_b3189_12_cplx + 24 ser1_tRNA + 60 ser2_tRNA + 36 serT_tRNA + 84 serV_tRNA + 168 thr1_tRNA + 24 thr2_tRNA + 108 thr3_tRNA + 24 thrU_tRNA + 24 trpT_tRNA + 60 tyr1_tRNA + 192 val1_tRNA + 120 val2_tRNA + 156 val3_tRNA. tl_elo_b3189_12_rib2, no gene assigned.
- 418 EF-G.GTP + 42 EF-Tu.GTP.ala1-tRNA + 5 EF-Tu.GTP.ala2-tRNA + 25 EF-Tu.GTP.arg1-tRNA + 12 EF-Tu.GTP.asn1-tRNA + 23 EF-Tu.GTP.asp1-tRNA + 6 EF-Tu.GTP.cysT-tRNA + 10 EF-Tu.GTP.gln1-tRNA + 2 EF-Tu.GTP.gln2-tRNA + 29 EF-Tu.GTP.glu1-tRNA + 33 EF-Tu.GTP.gly1-tRNA + EF-Tu.GTP.glyT-tRNA + 6 EF-Tu.GTP.glyU-tRNA + 9 EF-Tu.GTP.hisR-tRNA + 31 EF-Tu.GTP.ile1-tRNA + 24 EF-Tu.GTP.leu1-tRNA + 2 EF-Tu.GTP.leu2-tRNA + 5 EF-Tu.GTP.leuU-tRNA + 4 EF-Tu.GTP.leuW-tRNA + 3 EF-Tu.GTP.leuZ-tRNA + 20 EF-Tu.GTP.lys1-tRNA + 9 EF-Tu.GTP.met1-tRNA + 11 EF-Tu.GTP.phe1-tRNA + 10 EF-Tu.GTP.pro1-tRNA + 3 EF-Tu.GTP.pro2-tRNA + 3 EF-Tu.GTP.proM-tRNA + 2 EF-Tu.GTP.ser1-tRNA + 5 EF-Tu.GTP.ser2-tRNA + 3 EF-Tu.GTP.serT-tRNA + 7 EF-Tu.GTP.serV-tRNA + 14 EF-Tu.GTP.thr1-tRNA + 2 EF-Tu.GTP.thr2-tRNA + 9 EF-Tu.GTP.thr3-tRNA + 2 EF-Tu.GTP.thrU-tRNA + 2 EF-Tu.GTP.trpT-tRNA + 5 EF-Tu.GTP.tyr1-tRNA + 16 EF-Tu.GTP.val1-tRNA + 10 EF-Tu.GTP.val2-tRNA + 13 EF-Tu.GTP.val3-tRNA + 2090 mg2 + rib_ini_b3189_1 -> rib_70_elo1_b3189_1_cplx. tl_elo_b3189_1_rib1, no gene assigned.
- 417 H2O + rib_70_elo1_b3189_1_cplx -> 417 EF-G.GDP + 417 EF-Tu.GDP + 42 ala1_tRNA + 5 ala2_tRNA + 25 arg1_tRNA + 12 asn1_tRNA + 23 asp1_tRNA + 6 cysT_tRNA + fmet_tRNA + 10 gln1_tRNA + 2 gln2_tRNA + 28 glu1_tRNA + 33 gly1_tRNA + glyT_tRNA + 6 glyU_tRNA + 834 H+ + 9 hisR_tRNA + 31 ile1_tRNA + 24 leu1_tRNA + 2 leu2_tRNA + 5 leuU_tRNA + 4 leuW_tRNA + 3 leuZ_tRNA + 20 lys1_tRNA + 9 met1_tRNA + 2090 mg2 + 11 phe1_tRNA + 834 Phosphate + 10 pro1_tRNA + 3 pro2_tRNA + 3 proM_tRNA + rib_70_elo2_b3189_1_cplx + 2 ser1_tRNA + 5 ser2_tRNA + 3 serT_tRNA + 7 serV_tRNA + 14 thr1_tRNA + 2 thr2_tRNA + 9 thr3_tRNA + 2 thrU_tRNA + 2 trpT_tRNA + 5 tyr1_tRNA + 16 val1_tRNA + 10 val2_tRNA + 13 val3_tRNA. tl_elo_b3189_1_rib2, no gene assigned.
- 10032 EF-G.GTP + 1008 EF-Tu.GTP.ala1-tRNA + 120 EF-Tu.GTP.ala2-tRNA + 600 EF-Tu.GTP.arg1-tRNA + 288 EF-Tu.GTP.asn1-tRNA + 552 EF-Tu.GTP.asp1-tRNA + 144 EF-Tu.GTP.cysT-tRNA + 240 EF-Tu.GTP.gln1-tRNA + 48 EF-Tu.GTP.gln2-tRNA + 696 EF-Tu.GTP.glu1-tRNA + 792 EF-Tu.GTP.gly1-tRNA + 24 EF-Tu.GTP.glyT-tRNA + 144 EF-Tu.GTP.glyU-tRNA + 216 EF-Tu.GTP.hisR-tRNA + 744 EF-Tu.GTP.ile1-tRNA + 576 EF-Tu.GTP.leu1-tRNA + 48 EF-Tu.GTP.leu2-tRNA + 120 EF-Tu.GTP.leuU-tRNA + 96 EF-Tu.GTP.leuW-tRNA + 72 EF-Tu.GTP.leuZ-tRNA + 480 EF-Tu.GTP.lys1-tRNA + 216 EF-Tu.GTP.met1-tRNA + 264 EF-Tu.GTP.phe1-tRNA + 240 EF-Tu.GTP.pro1-tRNA + 72 EF-Tu.GTP.pro2-tRNA + 72 EF-Tu.GTP.proM-tRNA + 48 EF-Tu.GTP.ser1-tRNA + 120 EF-Tu.GTP.ser2-tRNA + 72 EF-Tu.GTP.serT-tRNA + 168 EF-Tu.GTP.serV-tRNA + 336 EF-Tu.GTP.thr1-tRNA + 48 EF-Tu.GTP.thr2-tRNA + 216 EF-Tu.GTP.thr3-tRNA + 48 EF-Tu.GTP.thrU-tRNA + 48 EF-Tu.GTP.trpT-tRNA + 120 EF-Tu.GTP.tyr1-tRNA + 384 EF-Tu.GTP.val1-tRNA + 240 EF-Tu.GTP.val2-tRNA + 312 EF-Tu.GTP.val3-tRNA + 50160 mg2 + rib_ini_b3189_24 -> rib_70_elo1_b3189_24_cplx. tl_elo_b3189_24_rib1, no gene assigned.
- 10008 H2O + rib_70_elo1_b3189_24_cplx -> 10008 EF-G.GDP + 10008 EF-Tu.GDP + 1008 ala1_tRNA + 120 ala2_tRNA + 600 arg1_tRNA + 288 asn1_tRNA + 552 asp1_tRNA + 144 cysT_tRNA + 24 fmet_tRNA + 240 gln1_tRNA + 48 gln2_tRNA + 672 glu1_tRNA + 792 gly1_tRNA + 24 glyT_tRNA + 144 glyU_tRNA + 20016 H+ + 216 hisR_tRNA + 744 ile1_tRNA + 576 leu1_tRNA + 48 leu2_tRNA + 120 leuU_tRNA + 96 leuW_tRNA + 72 leuZ_tRNA + 480 lys1_tRNA + 216 met1_tRNA + 50160 mg2 + 264 phe1_tRNA + 20016 Phosphate + 240 pro1_tRNA + 72 pro2_tRNA + 72 proM_tRNA + rib_70_elo2_b3189_24_cplx + 48 ser1_tRNA + 120 ser2_tRNA + 72 serT_tRNA + 168 serV_tRNA + 336 thr1_tRNA + 48 thr2_tRNA + 216 thr3_tRNA + 48 thrU_tRNA + 48 trpT_tRNA + 120 tyr1_tRNA + 384 val1_tRNA + 240 val2_tRNA + 312 val3_tRNA. tl_elo_b3189_24_rib2, no gene assigned.
- 6156 EF-G.GTP + 456 EF-Tu.GTP.ala1-tRNA + 171 EF-Tu.GTP.ala2-tRNA + 266 EF-Tu.GTP.arg1-tRNA + 19 EF-Tu.GTP.argU-tRNA + 38 EF-Tu.GTP.argX-tRNA + 152 EF-Tu.GTP.asn1-tRNA + 209 EF-Tu.GTP.asp1-tRNA + 38 EF-Tu.GTP.cysT-tRNA + 57 EF-Tu.GTP.gln1-tRNA + 57 EF-Tu.GTP.gln2-tRNA + 209 EF-Tu.GTP.glu1-tRNA + 342 EF-Tu.GTP.gly1-tRNA + 114 EF-Tu.GTP.glyT-tRNA + 57 EF-Tu.GTP.glyU-tRNA + 38 EF-Tu.GTP.hisR-tRNA + 532 EF-Tu.GTP.ile1-tRNA + 76 EF-Tu.GTP.ile2-tRNA + 399 EF-Tu.GTP.leu1-tRNA + 190 EF-Tu.GTP.leu2-tRNA + 285 EF-Tu.GTP.leuU-tRNA + 38 EF-Tu.GTP.leuW-tRNA + 228 EF-Tu.GTP.leuZ-tRNA + 38 EF-Tu.GTP.lys1-tRNA + 133 EF-Tu.GTP.met1-tRNA + 209 EF-Tu.GTP.phe1-tRNA + 114 EF-Tu.GTP.pro1-tRNA + 19 EF-Tu.GTP.pro2-tRNA + 57 EF-Tu.GTP.proL-tRNA + 95 EF-Tu.GTP.proM-tRNA + 38 EF-Tu.GTP.ser1-tRNA + 57 EF-Tu.GTP.ser2-tRNA + 57 EF-Tu.GTP.ser3-tRNA + 19 EF-Tu.GTP.serT-tRNA + 209 EF-Tu.GTP.serV-tRNA + 95 EF-Tu.GTP.thr1-tRNA + 38 EF-Tu.GTP.thr2-tRNA + 133 EF-Tu.GTP.thr3-tRNA + 38 EF-Tu.GTP.thrU-tRNA + 95 EF-Tu.GTP.trpT-tRNA + 114 EF-Tu.GTP.tyr1-tRNA + 266 EF-Tu.GTP.val1-tRNA + 171 EF-Tu.GTP.val2-tRNA + 190 EF-Tu.GTP.val3-tRNA + 30780 mg2 + rib_ini_b3196_19 -> rib_70_elo1_b3196_19_cplx. tl_elo_b3196_19_rib1, no gene assigned.
- 6137 H2O + rib_70_elo1_b3196_19_cplx -> 6137 EF-G.GDP + 6137 EF-Tu.GDP + 456 ala1_tRNA + 171 ala2_tRNA + 266 arg1_tRNA + 19 argU_tRNA + 38 argX_tRNA + 152 asn1_tRNA + 209 asp1_tRNA + 38 cysT_tRNA + 19 fmet_tRNA + 57 gln1_tRNA + 57 gln2_tRNA + 190 glu1_tRNA + 342 gly1_tRNA + 114 glyT_tRNA + 57 glyU_tRNA + 12274 H+ + 38 hisR_tRNA + 532 ile1_tRNA + 76 ile2_tRNA + 399 leu1_tRNA + 190 leu2_tRNA + 285 leuU_tRNA + 38 leuW_tRNA + 228 leuZ_tRNA + 38 lys1_tRNA + 133 met1_tRNA + 30780 mg2 + 209 phe1_tRNA + 12274 Phosphate + 114 pro1_tRNA + 19 pro2_tRNA + 57 proL_tRNA + 95 proM_tRNA + rib_70_elo2_b3196_19_cplx + 38 ser1_tRNA + 57 ser2_tRNA + 57 ser3_tRNA + 19 serT_tRNA + 209 serV_tRNA + 95 thr1_tRNA + 38 thr2_tRNA + 133 thr3_tRNA + 38 thrU_tRNA + 95 trpT_tRNA + 114 tyr1_tRNA + 266 val1_tRNA + 171 val2_tRNA + 190 val3_tRNA. tl_elo_b3196_19_rib2, no gene assigned.
- 324 EF-G.GTP + 24 EF-Tu.GTP.ala1-tRNA + 9 EF-Tu.GTP.ala2-tRNA + 14 EF-Tu.GTP.arg1-tRNA + EF-Tu.GTP.argU-tRNA + 2 EF-Tu.GTP.argX-tRNA + 8 EF-Tu.GTP.asn1-tRNA + 11 EF-Tu.GTP.asp1-tRNA + 2 EF-Tu.GTP.cysT-tRNA + 3 EF-Tu.GTP.gln1-tRNA + 3 EF-Tu.GTP.gln2-tRNA + 11 EF-Tu.GTP.glu1-tRNA + 18 EF-Tu.GTP.gly1-tRNA + 6 EF-Tu.GTP.glyT-tRNA + 3 EF-Tu.GTP.glyU-tRNA + 2 EF-Tu.GTP.hisR-tRNA + 28 EF-Tu.GTP.ile1-tRNA + 4 EF-Tu.GTP.ile2-tRNA + 21 EF-Tu.GTP.leu1-tRNA + 10 EF-Tu.GTP.leu2-tRNA + 15 EF-Tu.GTP.leuU-tRNA + 2 EF-Tu.GTP.leuW-tRNA + 12 EF-Tu.GTP.leuZ-tRNA + 2 EF-Tu.GTP.lys1-tRNA + 7 EF-Tu.GTP.met1-tRNA + 11 EF-Tu.GTP.phe1-tRNA + 6 EF-Tu.GTP.pro1-tRNA + EF-Tu.GTP.pro2-tRNA + 3 EF-Tu.GTP.proL-tRNA + 5 EF-Tu.GTP.proM-tRNA + 2 EF-Tu.GTP.ser1-tRNA + 3 EF-Tu.GTP.ser2-tRNA + 3 EF-Tu.GTP.ser3-tRNA + EF-Tu.GTP.serT-tRNA + 11 EF-Tu.GTP.serV-tRNA + 5 EF-Tu.GTP.thr1-tRNA + 2 EF-Tu.GTP.thr2-tRNA + 7 EF-Tu.GTP.thr3-tRNA + 2 EF-Tu.GTP.thrU-tRNA + 5 EF-Tu.GTP.trpT-tRNA + 6 EF-Tu.GTP.tyr1-tRNA + 14 EF-Tu.GTP.val1-tRNA + 9 EF-Tu.GTP.val2-tRNA + 10 EF-Tu.GTP.val3-tRNA + 1620 mg2 + rib_ini_b3196_1 -> rib_70_elo1_b3196_1_cplx. tl_elo_b3196_1_rib1, no gene assigned.
- 323 H2O + rib_70_elo1_b3196_1_cplx -> 323 EF-G.GDP + 323 EF-Tu.GDP + 24 ala1_tRNA + 9 ala2_tRNA + 14 arg1_tRNA + argU_tRNA + 2 argX_tRNA + 8 asn1_tRNA + 11 asp1_tRNA + 2 cysT_tRNA + fmet_tRNA + 3 gln1_tRNA + 3 gln2_tRNA + 10 glu1_tRNA + 18 gly1_tRNA + 6 glyT_tRNA + 3 glyU_tRNA + 646 H+ + 2 hisR_tRNA + 28 ile1_tRNA + 4 ile2_tRNA + 21 leu1_tRNA + 10 leu2_tRNA + 15 leuU_tRNA + 2 leuW_tRNA + 12 leuZ_tRNA + 2 lys1_tRNA + 7 met1_tRNA + 1620 mg2 + 11 phe1_tRNA + 646 Phosphate + 6 pro1_tRNA + pro2_tRNA + 3 proL_tRNA + 5 proM_tRNA + rib_70_elo2_b3196_1_cplx + 2 ser1_tRNA + 3 ser2_tRNA + 3 ser3_tRNA + serT_tRNA + 11 serV_tRNA + 5 thr1_tRNA + 2 thr2_tRNA + 7 thr3_tRNA + 2 thrU_tRNA + 5 trpT_tRNA + 6 tyr1_tRNA + 14 val1_tRNA + 9 val2_tRNA + 10 val3_tRNA. tl_elo_b3196_1_rib2, no gene assigned.
- 2916 EF-G.GTP + 216 EF-Tu.GTP.ala1-tRNA + 81 EF-Tu.GTP.ala2-tRNA + 126 EF-Tu.GTP.arg1-tRNA + 9 EF-Tu.GTP.argU-tRNA + 18 EF-Tu.GTP.argX-tRNA + 72 EF-Tu.GTP.asn1-tRNA + 99 EF-Tu.GTP.asp1-tRNA + 18 EF-Tu.GTP.cysT-tRNA + 27 EF-Tu.GTP.gln1-tRNA + 27 EF-Tu.GTP.gln2-tRNA + 99 EF-Tu.GTP.glu1-tRNA + 162 EF-Tu.GTP.gly1-tRNA + 54 EF-Tu.GTP.glyT-tRNA + 27 EF-Tu.GTP.glyU-tRNA + 18 EF-Tu.GTP.hisR-tRNA + 252 EF-Tu.GTP.ile1-tRNA + 36 EF-Tu.GTP.ile2-tRNA + 189 EF-Tu.GTP.leu1-tRNA + 90 EF-Tu.GTP.leu2-tRNA + 135 EF-Tu.GTP.leuU-tRNA + 18 EF-Tu.GTP.leuW-tRNA + 108 EF-Tu.GTP.leuZ-tRNA + 18 EF-Tu.GTP.lys1-tRNA + 63 EF-Tu.GTP.met1-tRNA + 99 EF-Tu.GTP.phe1-tRNA + 54 EF-Tu.GTP.pro1-tRNA + 9 EF-Tu.GTP.pro2-tRNA + 27 EF-Tu.GTP.proL-tRNA + 45 EF-Tu.GTP.proM-tRNA + 18 EF-Tu.GTP.ser1-tRNA + 27 EF-Tu.GTP.ser2-tRNA + 27 EF-Tu.GTP.ser3-tRNA + 9 EF-Tu.GTP.serT-tRNA + 99 EF-Tu.GTP.serV-tRNA + 45 EF-Tu.GTP.thr1-tRNA + 18 EF-Tu.GTP.thr2-tRNA + 63 EF-Tu.GTP.thr3-tRNA + 18 EF-Tu.GTP.thrU-tRNA + 45 EF-Tu.GTP.trpT-tRNA + 54 EF-Tu.GTP.tyr1-tRNA + 126 EF-Tu.GTP.val1-tRNA + 81 EF-Tu.GTP.val2-tRNA + 90 EF-Tu.GTP.val3-tRNA + 14580 mg2 + rib_ini_b3196_9 -> rib_70_elo1_b3196_9_cplx. tl_elo_b3196_9_rib1, no gene assigned.
- 2907 H2O + rib_70_elo1_b3196_9_cplx -> 2907 EF-G.GDP + 2907 EF-Tu.GDP + 216 ala1_tRNA + 81 ala2_tRNA + 126 arg1_tRNA + 9 argU_tRNA + 18 argX_tRNA + 72 asn1_tRNA + 99 asp1_tRNA + 18 cysT_tRNA + 9 fmet_tRNA + 27 gln1_tRNA + 27 gln2_tRNA + 90 glu1_tRNA + 162 gly1_tRNA + 54 glyT_tRNA + 27 glyU_tRNA + 5814 H+ + 18 hisR_tRNA + 252 ile1_tRNA + 36 ile2_tRNA + 189 leu1_tRNA + 90 leu2_tRNA + 135 leuU_tRNA + 18 leuW_tRNA + 108 leuZ_tRNA + 18 lys1_tRNA + 63 met1_tRNA + 14580 mg2 + 99 phe1_tRNA + 5814 Phosphate + 54 pro1_tRNA + 9 pro2_tRNA + 27 proL_tRNA + 45 proM_tRNA + rib_70_elo2_b3196_9_cplx + 18 ser1_tRNA + 27 ser2_tRNA + 27 ser3_tRNA + 9 serT_tRNA + 99 serV_tRNA + 45 thr1_tRNA + 18 thr2_tRNA + 63 thr3_tRNA + 18 thrU_tRNA + 45 trpT_tRNA + 54 tyr1_tRNA + 126 val1_tRNA + 81 val2_tRNA + 90 val3_tRNA. tl_elo_b3196_9_rib2, no gene assigned.
- 6213 EF-G.GTP + 380 EF-Tu.GTP.ala1-tRNA + 228 EF-Tu.GTP.ala2-tRNA + 323 EF-Tu.GTP.arg1-tRNA + 133 EF-Tu.GTP.asn1-tRNA + 380 EF-Tu.GTP.asp1-tRNA + 133 EF-Tu.GTP.cysT-tRNA + 95 EF-Tu.GTP.gln1-tRNA + 57 EF-Tu.GTP.gln2-tRNA + 304 EF-Tu.GTP.glu1-tRNA + 418 EF-Tu.GTP.gly1-tRNA + 38 EF-Tu.GTP.glyT-tRNA + 114 EF-Tu.GTP.glyU-tRNA + 247 EF-Tu.GTP.hisR-tRNA + 323 EF-Tu.GTP.ile1-tRNA + 19 EF-Tu.GTP.ile2-tRNA + 266 EF-Tu.GTP.leu1-tRNA + 19 EF-Tu.GTP.leu2-tRNA + 171 EF-Tu.GTP.leuU-tRNA + 228 EF-Tu.GTP.leuZ-tRNA + 266 EF-Tu.GTP.lys1-tRNA + 304 EF-Tu.GTP.met1-tRNA + 209 EF-Tu.GTP.phe1-tRNA + 133 EF-Tu.GTP.pro1-tRNA + 57 EF-Tu.GTP.pro2-tRNA + 57 EF-Tu.GTP.proM-tRNA + 57 EF-Tu.GTP.ser1-tRNA + 38 EF-Tu.GTP.ser2-tRNA + 38 EF-Tu.GTP.ser3-tRNA + 38 EF-Tu.GTP.serT-tRNA + 152 EF-Tu.GTP.serV-tRNA + 171 EF-Tu.GTP.thr1-tRNA + 38 EF-Tu.GTP.thr2-tRNA + 133 EF-Tu.GTP.thr3-tRNA + 19 EF-Tu.GTP.thrU-tRNA + 19 EF-Tu.GTP.trpT-tRNA + 19 EF-Tu.GTP.tyr1-tRNA + 285 EF-Tu.GTP.val1-tRNA + 133 EF-Tu.GTP.val2-tRNA + 171 EF-Tu.GTP.val3-tRNA + 31065 mg2 + rib_ini_b3197_19 -> rib_70_elo1_b3197_19_cplx. tl_elo_b3197_19_rib1, no gene assigned.
- 6194 H2O + rib_70_elo1_b3197_19_cplx -> 6194 EF-G.GDP + 6194 EF-Tu.GDP + 380 ala1_tRNA + 228 ala2_tRNA + 323 arg1_tRNA + 133 asn1_tRNA + 380 asp1_tRNA + 133 cysT_tRNA + 19 fmet_tRNA + 95 gln1_tRNA + 57 gln2_tRNA + 304 glu1_tRNA + 418 gly1_tRNA + 38 glyT_tRNA + 114 glyU_tRNA + 12388 H+ + 247 hisR_tRNA + 323 ile1_tRNA + 19 ile2_tRNA + 266 leu1_tRNA + 19 leu2_tRNA + 171 leuU_tRNA + 228 leuZ_tRNA + 266 lys1_tRNA + 304 met1_tRNA + 31065 mg2 + 209 phe1_tRNA + 12388 Phosphate + 133 pro1_tRNA + 57 pro2_tRNA + 57 proM_tRNA + rib_70_elo2_b3197_19_cplx + 57 ser1_tRNA + 38 ser2_tRNA + 38 ser3_tRNA + 38 serT_tRNA + 152 serV_tRNA + 171 thr1_tRNA + 38 thr2_tRNA + 133 thr3_tRNA + 19 thrU_tRNA + 19 trpT_tRNA + 19 tyr1_tRNA + 266 val1_tRNA + 133 val2_tRNA + 171 val3_tRNA. tl_elo_b3197_19_rib2, no gene assigned.
- 327 EF-G.GTP + 20 EF-Tu.GTP.ala1-tRNA + 12 EF-Tu.GTP.ala2-tRNA + 17 EF-Tu.GTP.arg1-tRNA + 7 EF-Tu.GTP.asn1-tRNA + 20 EF-Tu.GTP.asp1-tRNA + 7 EF-Tu.GTP.cysT-tRNA + 5 EF-Tu.GTP.gln1-tRNA + 3 EF-Tu.GTP.gln2-tRNA + 16 EF-Tu.GTP.glu1-tRNA + 22 EF-Tu.GTP.gly1-tRNA + 2 EF-Tu.GTP.glyT-tRNA + 6 EF-Tu.GTP.glyU-tRNA + 13 EF-Tu.GTP.hisR-tRNA + 17 EF-Tu.GTP.ile1-tRNA + EF-Tu.GTP.ile2-tRNA + 14 EF-Tu.GTP.leu1-tRNA + EF-Tu.GTP.leu2-tRNA + 9 EF-Tu.GTP.leuU-tRNA + 12 EF-Tu.GTP.leuZ-tRNA + 14 EF-Tu.GTP.lys1-tRNA + 16 EF-Tu.GTP.met1-tRNA + 11 EF-Tu.GTP.phe1-tRNA + 7 EF-Tu.GTP.pro1-tRNA + 3 EF-Tu.GTP.pro2-tRNA + 3 EF-Tu.GTP.proM-tRNA + 3 EF-Tu.GTP.ser1-tRNA + 2 EF-Tu.GTP.ser2-tRNA + 2 EF-Tu.GTP.ser3-tRNA + 2 EF-Tu.GTP.serT-tRNA + 8 EF-Tu.GTP.serV-tRNA + 9 EF-Tu.GTP.thr1-tRNA + 2 EF-Tu.GTP.thr2-tRNA + 7 EF-Tu.GTP.thr3-tRNA + EF-Tu.GTP.thrU-tRNA + EF-Tu.GTP.trpT-tRNA + EF-Tu.GTP.tyr1-tRNA + 15 EF-Tu.GTP.val1-tRNA + 7 EF-Tu.GTP.val2-tRNA + 9 EF-Tu.GTP.val3-tRNA + 1635 mg2 + rib_ini_b3197_1 -> rib_70_elo1_b3197_1_cplx. tl_elo_b3197_1_rib1, no gene assigned.
- 326 H2O + rib_70_elo1_b3197_1_cplx -> 326 EF-G.GDP + 326 EF-Tu.GDP + 20 ala1_tRNA + 12 ala2_tRNA + 17 arg1_tRNA + 7 asn1_tRNA + 20 asp1_tRNA + 7 cysT_tRNA + fmet_tRNA + 5 gln1_tRNA + 3 gln2_tRNA + 16 glu1_tRNA + 22 gly1_tRNA + 2 glyT_tRNA + 6 glyU_tRNA + 652 H+ + 13 hisR_tRNA + 17 ile1_tRNA + ile2_tRNA + 14 leu1_tRNA + leu2_tRNA + 9 leuU_tRNA + 12 leuZ_tRNA + 14 lys1_tRNA + 16 met1_tRNA + 1635 mg2 + 11 phe1_tRNA + 652 Phosphate + 7 pro1_tRNA + 3 pro2_tRNA + 3 proM_tRNA + rib_70_elo2_b3197_1_cplx + 3 ser1_tRNA + 2 ser2_tRNA + 2 ser3_tRNA + 2 serT_tRNA + 8 serV_tRNA + 9 thr1_tRNA + 2 thr2_tRNA + 7 thr3_tRNA + thrU_tRNA + trpT_tRNA + tyr1_tRNA + 14 val1_tRNA + 7 val2_tRNA + 9 val3_tRNA. tl_elo_b3197_1_rib2, no gene assigned.
- 2943 EF-G.GTP + 180 EF-Tu.GTP.ala1-tRNA + 108 EF-Tu.GTP.ala2-tRNA + 153 EF-Tu.GTP.arg1-tRNA + 63 EF-Tu.GTP.asn1-tRNA + 180 EF-Tu.GTP.asp1-tRNA + 63 EF-Tu.GTP.cysT-tRNA + 45 EF-Tu.GTP.gln1-tRNA + 27 EF-Tu.GTP.gln2-tRNA + 144 EF-Tu.GTP.glu1-tRNA + 198 EF-Tu.GTP.gly1-tRNA + 18 EF-Tu.GTP.glyT-tRNA + 54 EF-Tu.GTP.glyU-tRNA + 117 EF-Tu.GTP.hisR-tRNA + 153 EF-Tu.GTP.ile1-tRNA + 9 EF-Tu.GTP.ile2-tRNA + 126 EF-Tu.GTP.leu1-tRNA + 9 EF-Tu.GTP.leu2-tRNA + 81 EF-Tu.GTP.leuU-tRNA + 108 EF-Tu.GTP.leuZ-tRNA + 126 EF-Tu.GTP.lys1-tRNA + 144 EF-Tu.GTP.met1-tRNA + 99 EF-Tu.GTP.phe1-tRNA + 63 EF-Tu.GTP.pro1-tRNA + 27 EF-Tu.GTP.pro2-tRNA + 27 EF-Tu.GTP.proM-tRNA + 27 EF-Tu.GTP.ser1-tRNA + 18 EF-Tu.GTP.ser2-tRNA + 18 EF-Tu.GTP.ser3-tRNA + 18 EF-Tu.GTP.serT-tRNA + 72 EF-Tu.GTP.serV-tRNA + 81 EF-Tu.GTP.thr1-tRNA + 18 EF-Tu.GTP.thr2-tRNA + 63 EF-Tu.GTP.thr3-tRNA + 9 EF-Tu.GTP.thrU-tRNA + 9 EF-Tu.GTP.trpT-tRNA + 9 EF-Tu.GTP.tyr1-tRNA + 135 EF-Tu.GTP.val1-tRNA + 63 EF-Tu.GTP.val2-tRNA + 81 EF-Tu.GTP.val3-tRNA + 14715 mg2 + rib_ini_b3197_9 -> rib_70_elo1_b3197_9_cplx. tl_elo_b3197_9_rib1, no gene assigned.
- 2934 H2O + rib_70_elo1_b3197_9_cplx -> 2934 EF-G.GDP + 2934 EF-Tu.GDP + 180 ala1_tRNA + 108 ala2_tRNA + 153 arg1_tRNA + 63 asn1_tRNA + 180 asp1_tRNA + 63 cysT_tRNA + 9 fmet_tRNA + 45 gln1_tRNA + 27 gln2_tRNA + 144 glu1_tRNA + 198 gly1_tRNA + 18 glyT_tRNA + 54 glyU_tRNA + 5868 H+ + 117 hisR_tRNA + 153 ile1_tRNA + 9 ile2_tRNA + 126 leu1_tRNA + 9 leu2_tRNA + 81 leuU_tRNA + 108 leuZ_tRNA + 126 lys1_tRNA + 144 met1_tRNA + 14715 mg2 + 99 phe1_tRNA + 5868 Phosphate + 63 pro1_tRNA + 27 pro2_tRNA + 27 proM_tRNA + rib_70_elo2_b3197_9_cplx + 27 ser1_tRNA + 18 ser2_tRNA + 18 ser3_tRNA + 18 serT_tRNA + 72 serV_tRNA + 81 thr1_tRNA + 18 thr2_tRNA + 63 thr3_tRNA + 9 thrU_tRNA + 9 trpT_tRNA + 9 tyr1_tRNA + 126 val1_tRNA + 63 val2_tRNA + 81 val3_tRNA. tl_elo_b3197_9_rib2, no gene assigned.
- 2057 EF-G.GTP + 165 EF-Tu.GTP.ala1-tRNA + 88 EF-Tu.GTP.ala2-tRNA + 99 EF-Tu.GTP.arg1-tRNA + 66 EF-Tu.GTP.asn1-tRNA + 165 EF-Tu.GTP.asp1-tRNA + 44 EF-Tu.GTP.cysT-tRNA + 33 EF-Tu.GTP.gln1-tRNA + 11 EF-Tu.GTP.gln2-tRNA + 110 EF-Tu.GTP.glu1-tRNA + 154 EF-Tu.GTP.gly1-tRNA + 44 EF-Tu.GTP.glyU-tRNA + 22 EF-Tu.GTP.hisR-tRNA + 143 EF-Tu.GTP.ile1-tRNA + 22 EF-Tu.GTP.ile2-tRNA + 143 EF-Tu.GTP.leu1-tRNA + 33 EF-Tu.GTP.leu2-tRNA + 55 EF-Tu.GTP.leuU-tRNA + 33 EF-Tu.GTP.leuZ-tRNA + 110 EF-Tu.GTP.lys1-tRNA + 22 EF-Tu.GTP.met1-tRNA + 22 EF-Tu.GTP.phe1-tRNA + 33 EF-Tu.GTP.pro1-tRNA + 11 EF-Tu.GTP.pro2-tRNA + 11 EF-Tu.GTP.proM-tRNA + 11 EF-Tu.GTP.ser2-tRNA + 22 EF-Tu.GTP.ser3-tRNA + 22 EF-Tu.GTP.serT-tRNA + 44 EF-Tu.GTP.serV-tRNA + 33 EF-Tu.GTP.thr1-tRNA + 11 EF-Tu.GTP.thr2-tRNA + 11 EF-Tu.GTP.thr3-tRNA + 11 EF-Tu.GTP.thrU-tRNA + 11 EF-Tu.GTP.trpT-tRNA + 66 EF-Tu.GTP.tyr1-tRNA + 88 EF-Tu.GTP.val1-tRNA + 55 EF-Tu.GTP.val2-tRNA + 33 EF-Tu.GTP.val3-tRNA + 10285 mg2 + rib_ini_b3198_11 -> rib_70_elo1_b3198_11_cplx. tl_elo_b3198_11_rib1, no gene assigned.
- 2046 H2O + rib_70_elo1_b3198_11_cplx -> 2046 EF-G.GDP + 2046 EF-Tu.GDP + 165 ala1_tRNA + 88 ala2_tRNA + 99 arg1_tRNA + 66 asn1_tRNA + 165 asp1_tRNA + 44 cysT_tRNA + 11 fmet_tRNA + 33 gln1_tRNA + 11 gln2_tRNA + 110 glu1_tRNA + 154 gly1_tRNA + 44 glyU_tRNA + 4092 H+ + 22 hisR_tRNA + 143 ile1_tRNA + 11 ile2_tRNA + 143 leu1_tRNA + 33 leu2_tRNA + 55 leuU_tRNA + 33 leuZ_tRNA + 110 lys1_tRNA + 22 met1_tRNA + 10285 mg2 + 22 phe1_tRNA + 4092 Phosphate + 33 pro1_tRNA + 11 pro2_tRNA + 11 proM_tRNA + rib_70_elo2_b3198_11_cplx + 11 ser2_tRNA + 22 ser3_tRNA + 22 serT_tRNA + 44 serV_tRNA + 33 thr1_tRNA + 11 thr2_tRNA + 11 thr3_tRNA + 11 thrU_tRNA + 11 trpT_tRNA + 66 tyr1_tRNA + 88 val1_tRNA + 55 val2_tRNA + 33 val3_tRNA. tl_elo_b3198_11_rib2, no gene assigned.
- 187 EF-G.GTP + 15 EF-Tu.GTP.ala1-tRNA + 8 EF-Tu.GTP.ala2-tRNA + 9 EF-Tu.GTP.arg1-tRNA + 6 EF-Tu.GTP.asn1-tRNA + 15 EF-Tu.GTP.asp1-tRNA + 4 EF-Tu.GTP.cysT-tRNA + 3 EF-Tu.GTP.gln1-tRNA + EF-Tu.GTP.gln2-tRNA + 10 EF-Tu.GTP.glu1-tRNA + 14 EF-Tu.GTP.gly1-tRNA + 4 EF-Tu.GTP.glyU-tRNA + 2 EF-Tu.GTP.hisR-tRNA + 13 EF-Tu.GTP.ile1-tRNA + 2 EF-Tu.GTP.ile2-tRNA + 13 EF-Tu.GTP.leu1-tRNA + 3 EF-Tu.GTP.leu2-tRNA + 5 EF-Tu.GTP.leuU-tRNA + 3 EF-Tu.GTP.leuZ-tRNA + 10 EF-Tu.GTP.lys1-tRNA + 2 EF-Tu.GTP.met1-tRNA + 2 EF-Tu.GTP.phe1-tRNA + 3 EF-Tu.GTP.pro1-tRNA + EF-Tu.GTP.pro2-tRNA + EF-Tu.GTP.proM-tRNA + EF-Tu.GTP.ser2-tRNA + 2 EF-Tu.GTP.ser3-tRNA + 2 EF-Tu.GTP.serT-tRNA + 4 EF-Tu.GTP.serV-tRNA + 3 EF-Tu.GTP.thr1-tRNA + EF-Tu.GTP.thr2-tRNA + EF-Tu.GTP.thr3-tRNA + EF-Tu.GTP.thrU-tRNA + EF-Tu.GTP.trpT-tRNA + 6 EF-Tu.GTP.tyr1-tRNA + 8 EF-Tu.GTP.val1-tRNA + 5 EF-Tu.GTP.val2-tRNA + 3 EF-Tu.GTP.val3-tRNA + 935 mg2 + rib_ini_b3198_1 -> rib_70_elo1_b3198_1_cplx. tl_elo_b3198_1_rib1, no gene assigned.
- 186 H2O + rib_70_elo1_b3198_1_cplx -> 186 EF-G.GDP + 186 EF-Tu.GDP + 15 ala1_tRNA + 8 ala2_tRNA + 9 arg1_tRNA + 6 asn1_tRNA + 15 asp1_tRNA + 4 cysT_tRNA + fmet_tRNA + 3 gln1_tRNA + gln2_tRNA + 10 glu1_tRNA + 14 gly1_tRNA + 4 glyU_tRNA + 372 H+ + 2 hisR_tRNA + 13 ile1_tRNA + ile2_tRNA + 13 leu1_tRNA + 3 leu2_tRNA + 5 leuU_tRNA + 3 leuZ_tRNA + 10 lys1_tRNA + 2 met1_tRNA + 935 mg2 + 2 phe1_tRNA + 372 Phosphate + 3 pro1_tRNA + pro2_tRNA + proM_tRNA + rib_70_elo2_b3198_1_cplx + ser2_tRNA + 2 ser3_tRNA + 2 serT_tRNA + 4 serV_tRNA + 3 thr1_tRNA + thr2_tRNA + thr3_tRNA + thrU_tRNA + trpT_tRNA + 6 tyr1_tRNA + 8 val1_tRNA + 5 val2_tRNA + 3 val3_tRNA. tl_elo_b3198_1_rib2, no gene assigned.
- 935 EF-G.GTP + 75 EF-Tu.GTP.ala1-tRNA + 40 EF-Tu.GTP.ala2-tRNA + 45 EF-Tu.GTP.arg1-tRNA + 30 EF-Tu.GTP.asn1-tRNA + 75 EF-Tu.GTP.asp1-tRNA + 20 EF-Tu.GTP.cysT-tRNA + 15 EF-Tu.GTP.gln1-tRNA + 5 EF-Tu.GTP.gln2-tRNA + 50 EF-Tu.GTP.glu1-tRNA + 70 EF-Tu.GTP.gly1-tRNA + 20 EF-Tu.GTP.glyU-tRNA + 10 EF-Tu.GTP.hisR-tRNA + 65 EF-Tu.GTP.ile1-tRNA + 10 EF-Tu.GTP.ile2-tRNA + 65 EF-Tu.GTP.leu1-tRNA + 15 EF-Tu.GTP.leu2-tRNA + 25 EF-Tu.GTP.leuU-tRNA + 15 EF-Tu.GTP.leuZ-tRNA + 50 EF-Tu.GTP.lys1-tRNA + 10 EF-Tu.GTP.met1-tRNA + 10 EF-Tu.GTP.phe1-tRNA + 15 EF-Tu.GTP.pro1-tRNA + 5 EF-Tu.GTP.pro2-tRNA + 5 EF-Tu.GTP.proM-tRNA + 5 EF-Tu.GTP.ser2-tRNA + 10 EF-Tu.GTP.ser3-tRNA + 10 EF-Tu.GTP.serT-tRNA + 20 EF-Tu.GTP.serV-tRNA + 15 EF-Tu.GTP.thr1-tRNA + 5 EF-Tu.GTP.thr2-tRNA + 5 EF-Tu.GTP.thr3-tRNA + 5 EF-Tu.GTP.thrU-tRNA + 5 EF-Tu.GTP.trpT-tRNA + 30 EF-Tu.GTP.tyr1-tRNA + 40 EF-Tu.GTP.val1-tRNA + 25 EF-Tu.GTP.val2-tRNA + 15 EF-Tu.GTP.val3-tRNA + 4675 mg2 + rib_ini_b3198_5 -> rib_70_elo1_b3198_5_cplx. tl_elo_b3198_5_rib1, no gene assigned.
- 930 H2O + rib_70_elo1_b3198_5_cplx -> 930 EF-G.GDP + 930 EF-Tu.GDP + 75 ala1_tRNA + 40 ala2_tRNA + 45 arg1_tRNA + 30 asn1_tRNA + 75 asp1_tRNA + 20 cysT_tRNA + 5 fmet_tRNA + 15 gln1_tRNA + 5 gln2_tRNA + 50 glu1_tRNA + 70 gly1_tRNA + 20 glyU_tRNA + 1860 H+ + 10 hisR_tRNA + 65 ile1_tRNA + 5 ile2_tRNA + 65 leu1_tRNA + 15 leu2_tRNA + 25 leuU_tRNA + 15 leuZ_tRNA + 50 lys1_tRNA + 10 met1_tRNA + 4675 mg2 + 10 phe1_tRNA + 1860 Phosphate + 15 pro1_tRNA + 5 pro2_tRNA + 5 proM_tRNA + rib_70_elo2_b3198_5_cplx + 5 ser2_tRNA + 10 ser3_tRNA + 10 serT_tRNA + 20 serV_tRNA + 15 thr1_tRNA + 5 thr2_tRNA + 5 thr3_tRNA + 5 thrU_tRNA + 5 trpT_tRNA + 30 tyr1_tRNA + 40 val1_tRNA + 25 val2_tRNA + 15 val3_tRNA. tl_elo_b3198_5_rib2, no gene assigned.
- 3360 EF-G.GTP + 196 EF-Tu.GTP.ala1-tRNA + 84 EF-Tu.GTP.ala2-tRNA + 294 EF-Tu.GTP.arg1-tRNA + 14 EF-Tu.GTP.argU-tRNA + 112 EF-Tu.GTP.asn1-tRNA + 252 EF-Tu.GTP.asp1-tRNA + 14 EF-Tu.GTP.cysT-tRNA + 42 EF-Tu.GTP.gln1-tRNA + 42 EF-Tu.GTP.gln2-tRNA + 252 EF-Tu.GTP.glu1-tRNA + 168 EF-Tu.GTP.gly1-tRNA + 98 EF-Tu.GTP.glyU-tRNA + 112 EF-Tu.GTP.hisR-tRNA + 294 EF-Tu.GTP.ile1-tRNA + 238 EF-Tu.GTP.leu1-tRNA + 28 EF-Tu.GTP.leu2-tRNA + 84 EF-Tu.GTP.leuU-tRNA + 28 EF-Tu.GTP.leuZ-tRNA + 98 EF-Tu.GTP.lys1-tRNA + 56 EF-Tu.GTP.met1-tRNA + 84 EF-Tu.GTP.phe1-tRNA + 56 EF-Tu.GTP.pro1-tRNA + 28 EF-Tu.GTP.pro2-tRNA + 28 EF-Tu.GTP.proM-tRNA + 42 EF-Tu.GTP.ser1-tRNA + 14 EF-Tu.GTP.ser2-tRNA + 14 EF-Tu.GTP.ser3-tRNA + 14 EF-Tu.GTP.serT-tRNA + 84 EF-Tu.GTP.serV-tRNA + 42 EF-Tu.GTP.thr1-tRNA + 42 EF-Tu.GTP.thr2-tRNA + 14 EF-Tu.GTP.thr3-tRNA + 42 EF-Tu.GTP.thrU-tRNA + 84 EF-Tu.GTP.tyr1-tRNA + 126 EF-Tu.GTP.val1-tRNA + 56 EF-Tu.GTP.val2-tRNA + 84 EF-Tu.GTP.val3-tRNA + 16800 mg2 + rib_ini_b3201_14 -> rib_70_elo1_b3201_14_cplx. tl_elo_b3201_14_rib1, no gene assigned.
- 3346 H2O + rib_70_elo1_b3201_14_cplx -> 3346 EF-G.GDP + 3346 EF-Tu.GDP + 196 ala1_tRNA + 84 ala2_tRNA + 294 arg1_tRNA + 14 argU_tRNA + 112 asn1_tRNA + 252 asp1_tRNA + 14 cysT_tRNA + 14 fmet_tRNA + 42 gln1_tRNA + 42 gln2_tRNA + 252 glu1_tRNA + 168 gly1_tRNA + 98 glyU_tRNA + 6692 H+ + 112 hisR_tRNA + 294 ile1_tRNA + 238 leu1_tRNA + 28 leu2_tRNA + 70 leuU_tRNA + 28 leuZ_tRNA + 98 lys1_tRNA + 56 met1_tRNA + 16800 mg2 + 84 phe1_tRNA + 6692 Phosphate + 56 pro1_tRNA + 28 pro2_tRNA + 28 proM_tRNA + rib_70_elo2_b3201_14_cplx + 42 ser1_tRNA + 14 ser2_tRNA + 14 ser3_tRNA + 14 serT_tRNA + 84 serV_tRNA + 42 thr1_tRNA + 42 thr2_tRNA + 14 thr3_tRNA + 42 thrU_tRNA + 84 tyr1_tRNA + 126 val1_tRNA + 56 val2_tRNA + 84 val3_tRNA. tl_elo_b3201_14_rib2, no gene assigned.
- 240 EF-G.GTP + 14 EF-Tu.GTP.ala1-tRNA + 6 EF-Tu.GTP.ala2-tRNA + 21 EF-Tu.GTP.arg1-tRNA + EF-Tu.GTP.argU-tRNA + 8 EF-Tu.GTP.asn1-tRNA + 18 EF-Tu.GTP.asp1-tRNA + EF-Tu.GTP.cysT-tRNA + 3 EF-Tu.GTP.gln1-tRNA + 3 EF-Tu.GTP.gln2-tRNA + 18 EF-Tu.GTP.glu1-tRNA + 12 EF-Tu.GTP.gly1-tRNA + 7 EF-Tu.GTP.glyU-tRNA + 8 EF-Tu.GTP.hisR-tRNA + 21 EF-Tu.GTP.ile1-tRNA + 17 EF-Tu.GTP.leu1-tRNA + 2 EF-Tu.GTP.leu2-tRNA + 6 EF-Tu.GTP.leuU-tRNA + 2 EF-Tu.GTP.leuZ-tRNA + 7 EF-Tu.GTP.lys1-tRNA + 4 EF-Tu.GTP.met1-tRNA + 6 EF-Tu.GTP.phe1-tRNA + 4 EF-Tu.GTP.pro1-tRNA + 2 EF-Tu.GTP.pro2-tRNA + 2 EF-Tu.GTP.proM-tRNA + 3 EF-Tu.GTP.ser1-tRNA + EF-Tu.GTP.ser2-tRNA + EF-Tu.GTP.ser3-tRNA + EF-Tu.GTP.serT-tRNA + 6 EF-Tu.GTP.serV-tRNA + 3 EF-Tu.GTP.thr1-tRNA + 3 EF-Tu.GTP.thr2-tRNA + EF-Tu.GTP.thr3-tRNA + 3 EF-Tu.GTP.thrU-tRNA + 6 EF-Tu.GTP.tyr1-tRNA + 9 EF-Tu.GTP.val1-tRNA + 4 EF-Tu.GTP.val2-tRNA + 6 EF-Tu.GTP.val3-tRNA + 1200 mg2 + rib_ini_b3201_1 -> rib_70_elo1_b3201_1_cplx. tl_elo_b3201_1_rib1, no gene assigned.
- 239 H2O + rib_70_elo1_b3201_1_cplx -> 239 EF-G.GDP + 239 EF-Tu.GDP + 14 ala1_tRNA + 6 ala2_tRNA + 21 arg1_tRNA + argU_tRNA + 8 asn1_tRNA + 18 asp1_tRNA + cysT_tRNA + fmet_tRNA + 3 gln1_tRNA + 3 gln2_tRNA + 18 glu1_tRNA + 12 gly1_tRNA + 7 glyU_tRNA + 478 H+ + 8 hisR_tRNA + 21 ile1_tRNA + 17 leu1_tRNA + 2 leu2_tRNA + 5 leuU_tRNA + 2 leuZ_tRNA + 7 lys1_tRNA + 4 met1_tRNA + 1200 mg2 + 6 phe1_tRNA + 478 Phosphate + 4 pro1_tRNA + 2 pro2_tRNA + 2 proM_tRNA + rib_70_elo2_b3201_1_cplx + 3 ser1_tRNA + ser2_tRNA + ser3_tRNA + serT_tRNA + 6 serV_tRNA + 3 thr1_tRNA + 3 thr2_tRNA + thr3_tRNA + 3 thrU_tRNA + 6 tyr1_tRNA + 9 val1_tRNA + 4 val2_tRNA + 6 val3_tRNA. tl_elo_b3201_1_rib2, no gene assigned.
- 1680 EF-G.GTP + 98 EF-Tu.GTP.ala1-tRNA + 42 EF-Tu.GTP.ala2-tRNA + 147 EF-Tu.GTP.arg1-tRNA + 7 EF-Tu.GTP.argU-tRNA + 56 EF-Tu.GTP.asn1-tRNA + 126 EF-Tu.GTP.asp1-tRNA + 7 EF-Tu.GTP.cysT-tRNA + 21 EF-Tu.GTP.gln1-tRNA + 21 EF-Tu.GTP.gln2-tRNA + 126 EF-Tu.GTP.glu1-tRNA + 84 EF-Tu.GTP.gly1-tRNA + 49 EF-Tu.GTP.glyU-tRNA + 56 EF-Tu.GTP.hisR-tRNA + 147 EF-Tu.GTP.ile1-tRNA + 119 EF-Tu.GTP.leu1-tRNA + 14 EF-Tu.GTP.leu2-tRNA + 42 EF-Tu.GTP.leuU-tRNA + 14 EF-Tu.GTP.leuZ-tRNA + 49 EF-Tu.GTP.lys1-tRNA + 28 EF-Tu.GTP.met1-tRNA + 42 EF-Tu.GTP.phe1-tRNA + 28 EF-Tu.GTP.pro1-tRNA + 14 EF-Tu.GTP.pro2-tRNA + 14 EF-Tu.GTP.proM-tRNA + 21 EF-Tu.GTP.ser1-tRNA + 7 EF-Tu.GTP.ser2-tRNA + 7 EF-Tu.GTP.ser3-tRNA + 7 EF-Tu.GTP.serT-tRNA + 42 EF-Tu.GTP.serV-tRNA + 21 EF-Tu.GTP.thr1-tRNA + 21 EF-Tu.GTP.thr2-tRNA + 7 EF-Tu.GTP.thr3-tRNA + 21 EF-Tu.GTP.thrU-tRNA + 42 EF-Tu.GTP.tyr1-tRNA + 63 EF-Tu.GTP.val1-tRNA + 28 EF-Tu.GTP.val2-tRNA + 42 EF-Tu.GTP.val3-tRNA + 8400 mg2 + rib_ini_b3201_7 -> rib_70_elo1_b3201_7_cplx. tl_elo_b3201_7_rib1, no gene assigned.
- 1673 H2O + rib_70_elo1_b3201_7_cplx -> 1673 EF-G.GDP + 1673 EF-Tu.GDP + 98 ala1_tRNA + 42 ala2_tRNA + 147 arg1_tRNA + 7 argU_tRNA + 56 asn1_tRNA + 126 asp1_tRNA + 7 cysT_tRNA + 7 fmet_tRNA + 21 gln1_tRNA + 21 gln2_tRNA + 126 glu1_tRNA + 84 gly1_tRNA + 49 glyU_tRNA + 3346 H+ + 56 hisR_tRNA + 147 ile1_tRNA + 119 leu1_tRNA + 14 leu2_tRNA + 35 leuU_tRNA + 14 leuZ_tRNA + 49 lys1_tRNA + 28 met1_tRNA + 8400 mg2 + 42 phe1_tRNA + 3346 Phosphate + 28 pro1_tRNA + 14 pro2_tRNA + 14 proM_tRNA + rib_70_elo2_b3201_7_cplx + 21 ser1_tRNA + 7 ser2_tRNA + 7 ser3_tRNA + 7 serT_tRNA + 42 serV_tRNA + 21 thr1_tRNA + 21 thr2_tRNA + 7 thr3_tRNA + 21 thrU_tRNA + 42 tyr1_tRNA + 63 val1_tRNA + 28 val2_tRNA + 42 val3_tRNA. tl_elo_b3201_7_rib2, no gene assigned.
- 6664 EF-G.GTP + 266 EF-Tu.GTP.ala1-tRNA + 168 EF-Tu.GTP.ala2-tRNA + 308 EF-Tu.GTP.arg1-tRNA + 14 EF-Tu.GTP.argU-tRNA + 14 EF-Tu.GTP.argW-tRNA + 28 EF-Tu.GTP.argX-tRNA + 196 EF-Tu.GTP.asn1-tRNA + 504 EF-Tu.GTP.asp1-tRNA + 42 EF-Tu.GTP.cysT-tRNA + 294 EF-Tu.GTP.gln1-tRNA + 238 EF-Tu.GTP.gln2-tRNA + 588 EF-Tu.GTP.glu1-tRNA + 238 EF-Tu.GTP.gly1-tRNA + 14 EF-Tu.GTP.glyU-tRNA + 126 EF-Tu.GTP.hisR-tRNA + 392 EF-Tu.GTP.ile1-tRNA + 28 EF-Tu.GTP.ile2-tRNA + 434 EF-Tu.GTP.leu1-tRNA + 98 EF-Tu.GTP.leu2-tRNA + 196 EF-Tu.GTP.leuU-tRNA + 28 EF-Tu.GTP.leuW-tRNA + 70 EF-Tu.GTP.leuZ-tRNA + 266 EF-Tu.GTP.lys1-tRNA + 126 EF-Tu.GTP.met1-tRNA + 140 EF-Tu.GTP.phe1-tRNA + 196 EF-Tu.GTP.pro1-tRNA + 14 EF-Tu.GTP.pro2-tRNA + 14 EF-Tu.GTP.proL-tRNA + 70 EF-Tu.GTP.proM-tRNA + 98 EF-Tu.GTP.ser1-tRNA + 56 EF-Tu.GTP.ser2-tRNA + 84 EF-Tu.GTP.ser3-tRNA + 14 EF-Tu.GTP.serT-tRNA + 252 EF-Tu.GTP.serV-tRNA + 168 EF-Tu.GTP.thr1-tRNA + 84 EF-Tu.GTP.thr2-tRNA + 182 EF-Tu.GTP.thr3-tRNA + 28 EF-Tu.GTP.thrU-tRNA + 70 EF-Tu.GTP.trpT-tRNA + 154 EF-Tu.GTP.tyr1-tRNA + 140 EF-Tu.GTP.val1-tRNA + 140 EF-Tu.GTP.val2-tRNA + 84 EF-Tu.GTP.val3-tRNA + 33320 mg2 + rib_ini_b3202_14 -> rib_70_elo1_b3202_14_cplx. tl_elo_b3202_14_rib1, no gene assigned.
- 6650 H2O + rib_70_elo1_b3202_14_cplx -> 6650 EF-G.GDP + 6650 EF-Tu.GDP + 266 ala1_tRNA + 168 ala2_tRNA + 308 arg1_tRNA + 14 argU_tRNA + 14 argW_tRNA + 28 argX_tRNA + 196 asn1_tRNA + 504 asp1_tRNA + 42 cysT_tRNA + 14 fmet_tRNA + 294 gln1_tRNA + 238 gln2_tRNA + 588 glu1_tRNA + 238 gly1_tRNA + 14 glyU_tRNA + 13300 H+ + 126 hisR_tRNA + 392 ile1_tRNA + 28 ile2_tRNA + 434 leu1_tRNA + 98 leu2_tRNA + 196 leuU_tRNA + 28 leuW_tRNA + 70 leuZ_tRNA + 266 lys1_tRNA + 126 met1_tRNA + 33320 mg2 + 140 phe1_tRNA + 13300 Phosphate + 196 pro1_tRNA + 14 pro2_tRNA + 14 proL_tRNA + 70 proM_tRNA + rib_70_elo2_b3202_14_cplx + 98 ser1_tRNA + 56 ser2_tRNA + 84 ser3_tRNA + 14 serT_tRNA + 252 serV_tRNA + 168 thr1_tRNA + 84 thr2_tRNA + 182 thr3_tRNA + 28 thrU_tRNA + 70 trpT_tRNA + 154 tyr1_tRNA + 140 val1_tRNA + 140 val2_tRNA + 70 val3_tRNA. tl_elo_b3202_14_rib2, no gene assigned.
- 476 EF-G.GTP + 19 EF-Tu.GTP.ala1-tRNA + 12 EF-Tu.GTP.ala2-tRNA + 22 EF-Tu.GTP.arg1-tRNA + EF-Tu.GTP.argU-tRNA + EF-Tu.GTP.argW-tRNA + 2 EF-Tu.GTP.argX-tRNA + 14 EF-Tu.GTP.asn1-tRNA + 36 EF-Tu.GTP.asp1-tRNA + 3 EF-Tu.GTP.cysT-tRNA + 21 EF-Tu.GTP.gln1-tRNA + 17 EF-Tu.GTP.gln2-tRNA + 42 EF-Tu.GTP.glu1-tRNA + 17 EF-Tu.GTP.gly1-tRNA + EF-Tu.GTP.glyU-tRNA + 9 EF-Tu.GTP.hisR-tRNA + 28 EF-Tu.GTP.ile1-tRNA + 2 EF-Tu.GTP.ile2-tRNA + 31 EF-Tu.GTP.leu1-tRNA + 7 EF-Tu.GTP.leu2-tRNA + 14 EF-Tu.GTP.leuU-tRNA + 2 EF-Tu.GTP.leuW-tRNA + 5 EF-Tu.GTP.leuZ-tRNA + 19 EF-Tu.GTP.lys1-tRNA + 9 EF-Tu.GTP.met1-tRNA + 10 EF-Tu.GTP.phe1-tRNA + 14 EF-Tu.GTP.pro1-tRNA + EF-Tu.GTP.pro2-tRNA + EF-Tu.GTP.proL-tRNA + 5 EF-Tu.GTP.proM-tRNA + 7 EF-Tu.GTP.ser1-tRNA + 4 EF-Tu.GTP.ser2-tRNA + 6 EF-Tu.GTP.ser3-tRNA + EF-Tu.GTP.serT-tRNA + 18 EF-Tu.GTP.serV-tRNA + 12 EF-Tu.GTP.thr1-tRNA + 6 EF-Tu.GTP.thr2-tRNA + 13 EF-Tu.GTP.thr3-tRNA + 2 EF-Tu.GTP.thrU-tRNA + 5 EF-Tu.GTP.trpT-tRNA + 11 EF-Tu.GTP.tyr1-tRNA + 10 EF-Tu.GTP.val1-tRNA + 10 EF-Tu.GTP.val2-tRNA + 6 EF-Tu.GTP.val3-tRNA + 2380 mg2 + rib_ini_b3202_1 -> rib_70_elo1_b3202_1_cplx. tl_elo_b3202_1_rib1, no gene assigned.
- 475 H2O + rib_70_elo1_b3202_1_cplx -> 475 EF-G.GDP + 475 EF-Tu.GDP + 19 ala1_tRNA + 12 ala2_tRNA + 22 arg1_tRNA + argU_tRNA + argW_tRNA + 2 argX_tRNA + 14 asn1_tRNA + 36 asp1_tRNA + 3 cysT_tRNA + fmet_tRNA + 21 gln1_tRNA + 17 gln2_tRNA + 42 glu1_tRNA + 17 gly1_tRNA + glyU_tRNA + 950 H+ + 9 hisR_tRNA + 28 ile1_tRNA + 2 ile2_tRNA + 31 leu1_tRNA + 7 leu2_tRNA + 14 leuU_tRNA + 2 leuW_tRNA + 5 leuZ_tRNA + 19 lys1_tRNA + 9 met1_tRNA + 2380 mg2 + 10 phe1_tRNA + 950 Phosphate + 14 pro1_tRNA + pro2_tRNA + proL_tRNA + 5 proM_tRNA + rib_70_elo2_b3202_1_cplx + 7 ser1_tRNA + 4 ser2_tRNA + 6 ser3_tRNA + serT_tRNA + 18 serV_tRNA + 12 thr1_tRNA + 6 thr2_tRNA + 13 thr3_tRNA + 2 thrU_tRNA + 5 trpT_tRNA + 11 tyr1_tRNA + 10 val1_tRNA + 10 val2_tRNA + 5 val3_tRNA. tl_elo_b3202_1_rib2, no gene assigned.
- 13328 EF-G.GTP + 532 EF-Tu.GTP.ala1-tRNA + 336 EF-Tu.GTP.ala2-tRNA + 616 EF-Tu.GTP.arg1-tRNA + 28 EF-Tu.GTP.argU-tRNA + 28 EF-Tu.GTP.argW-tRNA + 56 EF-Tu.GTP.argX-tRNA + 392 EF-Tu.GTP.asn1-tRNA + 1008 EF-Tu.GTP.asp1-tRNA + 84 EF-Tu.GTP.cysT-tRNA + 588 EF-Tu.GTP.gln1-tRNA + 476 EF-Tu.GTP.gln2-tRNA + 1176 EF-Tu.GTP.glu1-tRNA + 476 EF-Tu.GTP.gly1-tRNA + 28 EF-Tu.GTP.glyU-tRNA + 252 EF-Tu.GTP.hisR-tRNA + 784 EF-Tu.GTP.ile1-tRNA + 56 EF-Tu.GTP.ile2-tRNA + 868 EF-Tu.GTP.leu1-tRNA + 196 EF-Tu.GTP.leu2-tRNA + 392 EF-Tu.GTP.leuU-tRNA + 56 EF-Tu.GTP.leuW-tRNA + 140 EF-Tu.GTP.leuZ-tRNA + 532 EF-Tu.GTP.lys1-tRNA + 252 EF-Tu.GTP.met1-tRNA + 280 EF-Tu.GTP.phe1-tRNA + 392 EF-Tu.GTP.pro1-tRNA + 28 EF-Tu.GTP.pro2-tRNA + 28 EF-Tu.GTP.proL-tRNA + 140 EF-Tu.GTP.proM-tRNA + 196 EF-Tu.GTP.ser1-tRNA + 112 EF-Tu.GTP.ser2-tRNA + 168 EF-Tu.GTP.ser3-tRNA + 28 EF-Tu.GTP.serT-tRNA + 504 EF-Tu.GTP.serV-tRNA + 336 EF-Tu.GTP.thr1-tRNA + 168 EF-Tu.GTP.thr2-tRNA + 364 EF-Tu.GTP.thr3-tRNA + 56 EF-Tu.GTP.thrU-tRNA + 140 EF-Tu.GTP.trpT-tRNA + 308 EF-Tu.GTP.tyr1-tRNA + 280 EF-Tu.GTP.val1-tRNA + 280 EF-Tu.GTP.val2-tRNA + 168 EF-Tu.GTP.val3-tRNA + 66640 mg2 + rib_ini_b3202_28 -> rib_70_elo1_b3202_28_cplx. tl_elo_b3202_28_rib1, no gene assigned.
- 13300 H2O + rib_70_elo1_b3202_28_cplx -> 13300 EF-G.GDP + 13300 EF-Tu.GDP + 532 ala1_tRNA + 336 ala2_tRNA + 616 arg1_tRNA + 28 argU_tRNA + 28 argW_tRNA + 56 argX_tRNA + 392 asn1_tRNA + 1008 asp1_tRNA + 84 cysT_tRNA + 28 fmet_tRNA + 588 gln1_tRNA + 476 gln2_tRNA + 1176 glu1_tRNA + 476 gly1_tRNA + 28 glyU_tRNA + 26600 H+ + 252 hisR_tRNA + 784 ile1_tRNA + 56 ile2_tRNA + 868 leu1_tRNA + 196 leu2_tRNA + 392 leuU_tRNA + 56 leuW_tRNA + 140 leuZ_tRNA + 532 lys1_tRNA + 252 met1_tRNA + 66640 mg2 + 280 phe1_tRNA + 26600 Phosphate + 392 pro1_tRNA + 28 pro2_tRNA + 28 proL_tRNA + 140 proM_tRNA + rib_70_elo2_b3202_28_cplx + 196 ser1_tRNA + 112 ser2_tRNA + 168 ser3_tRNA + 28 serT_tRNA + 504 serV_tRNA + 336 thr1_tRNA + 168 thr2_tRNA + 364 thr3_tRNA + 56 thrU_tRNA + 140 trpT_tRNA + 308 tyr1_tRNA + 280 val1_tRNA + 280 val2_tRNA + 140 val3_tRNA. tl_elo_b3202_28_rib2, no gene assigned.
- 94 EF-G.GTP + 5 EF-Tu.GTP.ala1-tRNA + 4 EF-Tu.GTP.ala2-tRNA + 3 EF-Tu.GTP.arg1-tRNA + 5 EF-Tu.GTP.asn1-tRNA + 6 EF-Tu.GTP.asp1-tRNA + 4 EF-Tu.GTP.gln1-tRNA + 2 EF-Tu.GTP.gln2-tRNA + 7 EF-Tu.GTP.glu1-tRNA + 4 EF-Tu.GTP.gly1-tRNA + EF-Tu.GTP.glyT-tRNA + 5 EF-Tu.GTP.hisR-tRNA + 6 EF-Tu.GTP.ile1-tRNA + 5 EF-Tu.GTP.leu1-tRNA + EF-Tu.GTP.leu2-tRNA + 2 EF-Tu.GTP.leuU-tRNA + EF-Tu.GTP.leuZ-tRNA + 9 EF-Tu.GTP.lys1-tRNA + EF-Tu.GTP.met1-tRNA + 3 EF-Tu.GTP.phe1-tRNA + EF-Tu.GTP.serT-tRNA + EF-Tu.GTP.serV-tRNA + 5 EF-Tu.GTP.thr1-tRNA + 2 EF-Tu.GTP.thrU-tRNA + 3 EF-Tu.GTP.tyr1-tRNA + 2 EF-Tu.GTP.val1-tRNA + 3 EF-Tu.GTP.val2-tRNA + 3 EF-Tu.GTP.val3-tRNA + 470 mg2 + rib_ini_b3203_1 -> rib_70_elo1_b3203_1_cplx. tl_elo_b3203_1_rib1, no gene assigned.
- 93 H2O + rib_70_elo1_b3203_1_cplx -> 93 EF-G.GDP + 93 EF-Tu.GDP + 5 ala1_tRNA + 4 ala2_tRNA + 3 arg1_tRNA + 5 asn1_tRNA + 6 asp1_tRNA + fmet_tRNA + 4 gln1_tRNA + 2 gln2_tRNA + 7 glu1_tRNA + 4 gly1_tRNA + glyT_tRNA + 186 H+ + 4 hisR_tRNA + 6 ile1_tRNA + 5 leu1_tRNA + leu2_tRNA + 2 leuU_tRNA + leuZ_tRNA + 9 lys1_tRNA + met1_tRNA + 470 mg2 + 3 phe1_tRNA + 186 Phosphate + rib_70_elo2_b3203_1_cplx + serT_tRNA + serV_tRNA + 5 thr1_tRNA + 2 thrU_tRNA + 3 tyr1_tRNA + 2 val1_tRNA + 3 val2_tRNA + 3 val3_tRNA. tl_elo_b3203_1_rib2, no gene assigned.